EMBL GEMs Risungbinella massiliensis GD1: Lysine biosynthesis
Organism: Risungbinella massiliensis GD1
3 reactions and 2 genes.
The model file names no subsystems; reactions are grouped by the subsystem or pathway that their identifiers have in BiGG, VMH, KEGG or MetaCyc, so a group may be only a fragment of its pathway.

1. L-2,3,4,5-tetrahydrodipicolinate N2-acetyltransferase, EC 2.3.1.89
   Acetyl-CoA + H2O + 2,3,4,5-Tetrahydrodipicolinate => Coenzyme A + N-Acetyl-L-2-amino-6-oxopimelate  (cytosol)
   Genes: WP_044639852.1

2. E N-acetyl-L,L-diaminopimelate aminotransferase, EC 2.6.1.-
   L-Glutamate + N-Acetyl-L-2-amino-6-oxopimelate <=> 2-Oxoglutarate + N6-Acetyl-LL-2,6-diaminoheptanedioate  (cytosol)
   Genes: WP_044641040.1

3. N-acetyl-L,L-diaminopimelate deacetylase, EC 3.5.1.47
   H2O + N6-Acetyl-LL-2,6-diaminoheptanedioate <=> LL-2,6-Diaminoheptanedioate + Acetate  (cytosol)